One subsystem of SRR9220463.asm1 (Gibbons-Lab/2021_microbiome_course_data), a genome-scale metabolic model of an organism or community that the file does not name: 8 reactions and 3 genes.
The model file names no subsystems; reactions are grouped by the subsystem or pathway that their identifiers have in BiGG, VMH, KEGG or MetaCyc, so a group may be only a fragment of its pathway.

1. FMN dependent monooxygenase  ethanesulfonate
   Ethanesulfonate + Flavin mononucleotide reduced C17H21N4O9P + O2 => Acetaldehyde + FMN C17H19N4O9P + H2O + H+ + Sulfite  (cytosol)
   Genes: k141_141_125
   MetaNetX MNXR99486

2. Sulfite reductase  NADPH2, EC 1.8.1.2
   3 H2O + Hydrogen sulfide + 3 NADP+ <=> 5 H+ + 3 NADPH + Sulfite  (cytosol)
   Genes: k141_254_234 or k141_254_235
   Rhea 13801, 13802; KEGG R00858; MetaNetX MNXR104650

3. FMN dependent monooxygenase  butanesulfonate
   Butanesulfonate + Flavin mononucleotide reduced C17H21N4O9P + O2 => Butanal + FMN C17H19N4O9P + H2O + H+ + Sulfite  (cytosol)
   Genes: k141_141_125
   MetaNetX MNXR99488

4. FMN dependent monooxygenase  hexanesulfonate
   Flavin mononucleotide reduced C17H21N4O9P + Hexanesulfonate + O2 => FMN C17H19N4O9P + H2O + H+ + Hexanal + Sulfite  (cytosol)
   Genes: k141_141_125
   MetaNetX MNXR99490

5. FMN dependent monooxygenase  taurine
   Flavin mononucleotide reduced C17H21N4O9P + O2 + Taurine => Aminoacetaldehyde C2H5NO + FMN C17H19N4O9P + H2O + H+ + Sulfite  (cytosol)
   Genes: k141_141_125
   MetaNetX MNXR99492

6. FMN dependent monooxygenase  sulfoacetate
   Flavin mononucleotide reduced C17H21N4O9P + O2 + Sulfoacetate => FMN C17H19N4O9P + Glyoxylate + H2O + H+ + Sulfite  (cytosol)
   Genes: k141_141_125
   MetaNetX MNXR99494

7. FMN dependent monooxygenase  isethionate
   Flavin mononucleotide reduced C17H21N4O9P + Isethionate + O2 => FMN C17H19N4O9P + Glycolaldehyde + H2O + H+ + Sulfite  (cytosol)
   Genes: k141_141_125
   MetaNetX MNXR99496

8. FmnRD dependent monooxygenase  methanesulfonate
   Flavin mononucleotide reduced C17H21N4O9P + Methanesulfonate + O2 => Formaldehyde + FMN C17H19N4O9P + H2O + H+ + Sulfite  (cytosol)
   Genes: k141_141_125
   MetaNetX MNXR99497

Genes: k141_141_125, k141_254_234, k141_254_235

Subsystem: Phosphate and sulfur